Soybean_GSMM (LucianaMartins26/DielModels): monolignol glucosides biosynthesis
Organism: an organism or community that the file does not name
4 reactions and 2 genes.
The model file names no subsystems; reactions are grouped by the subsystem or pathway that their identifiers have in BiGG, VMH, KEGG or MetaCyc, so a group may be only a fragment of its pathway.

- UDP-α-D-glucose + Sinapyl alcohol -> syringin + H+ + UDP in the cytosol. UDPglucose:coniferyl-alcohol 4'-beta-D-glucosyltransferase, no gene assigned.
- coniferaldehyde + UDP-α-D-glucose -> coniferaldehyde glucoside + H+ + UDP in the cytosol. RXN-91, encoded by GN7V-56015 or GN7V-55806.
- UDP-α-D-glucose + sinapaldehyde -> sinapaldehyde glucoside + H+ + UDP in the cytosol. RXN-92, encoded by GN7V-56015 or GN7V-55806.
- UDP-α-D-glucose + dihydroconiferyl alcohol -> dihydroconiferyl alcohol glucoside + H+ + UDP in the cytosol. RXN-95, no gene assigned.